Rhodobacter_sphaeroides_metabolic_model_iRsp1095 (DanniD3/REI601M_lokaverkefni): Methane metabolism
Organism: Cereibacter sphaeroides
6 reactions and 8 genes.

1. catalase
   Methanol + H2O2 → Formaldehyde + 2 H2O  (cytosol)
   Genes: RSP_2380 or RSP_2779

2. glutathione-dependent formaldehyde-activating enzyme
   Glutathione + Formaldehyde → S-(Hydroxymethyl)glutathione  (cytosol)
   Genes: RSP_2575

3. alcohol dehydrogenase class III
   S-(Hydroxymethyl)glutathione + NAD ⇌ S-Formylglutathione + NADH + H  (cytosol)
   Genes: RSP_2576

4. S-formylglutathione hydrolase
   S-Formylglutathione + H2O ⇌ Formate + Glutathione + H  (cytosol)
   Genes: RSP_0852

5. putative PQQ dehydrogenase protein
   Methanol + NAD ⇌ Formaldehyde + NADH + H  (cytosol)
   Genes: RSP_2578

6. 5,10-methylenetetrahydrofolate reductase
   5-Methyltetrahydrofolate + NADP ⇌ 5,10-Methylenetetrahydrofolate + NADPH + 2 H  (cytosol)
   Genes: RSP_2172 or RSP_2769